1465490.0 (lanl/friendlyNets): Nitrogen metabolism
Organism: Parafilimonas terrae
6 reactions and 5 genes.
The model file names no subsystems; reactions are grouped by the subsystem or pathway that their identifiers have in BiGG, VMH, KEGG or MetaCyc, so a group may be only a fragment of its pathway.

reaction | equation | compartment | EC | gene rule | PMID
rxn00102_c0: carbonate hydro-lyase (carbon-dioxide-forming) | H+ + H2CO3 ⇌ H2O + CO2 | cytosol | 4.2.1.1 | MBE7203301.1 | -
rxn05893_c0: Ammonia:ferredoxin oxidoreductase | 6 Oxidizedferredoxin + 2 H2O + NH3 ⇌ 6 Reducedferredoxin + 8 H+ + Nitrite | cytosol | 1.7.7.1 | MBE7198934.1 | -
rxn00568_c0: ammonium-hydroxide:NADP+ oxidoreductase | 3 NADH + 5 H+ + Nitrite → 2 H2O + 3 NAD + NH3 | cytosol | 1.6.6.-, 1.7.1.15, 1.7.1.4 | MBE7198935.1 | -
rxn00569_c0: Nitrite reductase (NAD(P)H) | 3 NADPH + 5 H+ + Nitrite → 2 H2O + 3 NADP + NH3 | cytosol | 1.7.1.4 | MBE7198935.1 | -
rxn02529_c0: Cyanate C-N-lyase | Cyanate + H+ + H2CO3 ⇌ Carbamate + CO2 | cytosol | 4.2.1.104 | MBE7201128.1 or MBE7204765.1 | -
rxn05064_c0: carbamate hydro-lyase | 2 H+ + Carbamate → CO2 + NH3 | cytosol | 3.5.1.110, 4.2.1.104 | - | -

Genes: MBE7198935.1, MBE7203301.1, MBE7198934.1, MBE7201128.1, MBE7204765.1